# Metabolic pathways - Pseudomonas nitroreducens (part 5 of 10)
KEGG pathway pnt01100
Organism: Pseudomonas nitroreducens (Prokaryotes > Bacteria > other Gammaproteobacteria > Pseudomonas)
The steps and any description are KEGG's general ones. This genome's genes are matched to them by orthology.

[Guanine ribonucleotide degradation, GMP => Urate (module M00959, complete in this genome)]
4. Xanthine <=> Urate. Reaction R02103 (xdhA, xdhB), as in step 7 of module M00958.

[Ectoine degradation, ectoine => aspartate (module M00919, complete in this genome)]
1. Ectoine <=> N(alpha)-Acetyl-L-2,4-diaminobutyrate. Ectoine + H2O <=> N(alpha)-Acetyl-L-2,4-diaminobutyrate (R09800, EC 3.5.4.44). Catalysed by ectoine hydrolase: doeA (G5B91_00105).
2. N(alpha)-Acetyl-L-2,4-diaminobutyrate <=> L-2,4-Diaminobutanoate. N(alpha)-Acetyl-L-2,4-diaminobutyrate + H2O <=> L-2,4-Diaminobutanoate + Acetate (R09801, EC 3.5.1.125). Catalysed by N2-acetyl-L-2,4-diaminobutanoate deacetylase: doeB (G5B91_00110).
3. L-2,4-Diaminobutanoate <=> L-Aspartate 4-semialdehyde. L-Glutamate + L-Aspartate 4-semialdehyde <=> 2-Oxoglutarate + L-2,4-Diaminobutanoate (R06977, EC 2.6.1.76). Catalysed by L-2,4-diaminobutyrate transaminase: G5B91_00130.
4. L-Aspartate 4-semialdehyde <=> L-Aspartate. L-Aspartate 4-semialdehyde + NAD+ + H2O <=> L-Aspartate + NADH + H+ (R09805, EC 1.2.1.-). Catalysed by aspartate-semialdehyde dehydrogenase: G5B91_00125.

[UDP-MurNAc biosynthesis, anhMurNAc => UDP-MurNAc (module M00996, complete in this genome)]
1. 1,6-Anhydro-N-acetyl-beta-muramate <=> N-Acetylmuramic acid 6-phosphate. ATP + 1,6-Anhydro-N-acetyl-beta-muramate + H2O <=> ADP + N-Acetylmuramic acid 6-phosphate (R12755, EC 2.7.1.170). Catalysed by anhydro-N-acetylmuramic acid kinase: G5B91_03315.
2. N-Acetylmuramic acid 6-phosphate <=> N-Acetylmuramate. N-Acetylmuramic acid 6-phosphate + H2O <=> N-Acetylmuramate + Orthophosphate (R11785, EC 3.1.3.105). Catalysed by N-acetyl-D-muramate 6-phosphate phosphatase: mupP (G5B91_23525).
3. N-Acetylmuramate <=> N-Acetylmuramic acid alpha-1-phosphate. N-Acetylmuramate + ATP <=> N-Acetylmuramic acid alpha-1-phosphate + ADP (R11024, EC 2.7.1.221). Catalysed by N-acetylmuramate 1-kinase: G5B91_03055, G5B91_14915.
4. N-Acetylmuramic acid alpha-1-phosphate <=> UDP-N-acetylmuramate. N-Acetylmuramic acid alpha-1-phosphate + UTP <=> UDP-N-acetylmuramate + Diphosphate (R11025, EC 2.7.7.99). Catalysed by N-acetyl-alpha-D-muramate 1-phosphate uridylyltransferase: G5B91_03060.

[Serine biosynthesis, glycerate-3P => serine (module M00020, complete in this genome)]
1. 3-Phospho-D-glycerate <=> 3-Phosphonooxypyruvate. 3-Phospho-D-glycerate + NAD+ <=> 3-Phosphonooxypyruvate + NADH + H+ (R01513, EC 1.1.1.95). Catalysed by D-3-phosphoglycerate dehydrogenase / 2-oxoglutarate reductase: serA (G5B91_30870).
2. 3-Phosphonooxypyruvate <=> O-Phospho-L-serine. O-Phospho-L-serine + 2-Oxoglutarate <=> 3-Phosphonooxypyruvate + L-Glutamate (R04173, EC 2.6.1.52). Catalysed by phosphoserine aminotransferase: serC.
3. O-Phospho-L-serine <=> L-Serine. O-Phospho-L-serine + H2O <=> L-Serine + Orthophosphate (R00582, EC 3.1.3.3). Catalysed by phosphoserine phosphatase: serB (G5B91_29515); phosphoserine / homoserine phosphotransferase: thrH.

[Phenylalanine biosynthesis, chorismate => phenylpyruvate => phenylalanine (module M00024, complete in this genome)]
1. Chorismate <=> Prephenate (R01715, EC 5.4.99.5). Catalysed by chorismate mutase / prephenate dehydratase: pheA (G5B91_23495).
2. Prephenate <=> Phenylpyruvate. Prephenate <=> Phenylpyruvate + H2O + CO2 (R01373, EC 4.2.1.51). Catalysed by chorismate mutase / prephenate dehydratase: pheA.
3. Phenylpyruvate <=> L-Phenylalanine. L-Phenylalanine + 2-Oxoglutarate <=> Phenylpyruvate + L-Glutamate (R00694, EC 2.6.1.1, 2.6.1.57, 2.6.1.9). Catalysed by aspartate aminotransferase: G5B91_09810; histidinol-phosphate aminotransferase: G5B91_05915, G5B91_23485; aromatic-amino-acid transaminase: G5B91_22630.

[C10-C20 isoprenoid biosynthesis, bacteria (module M00364, complete in this genome)]
1. Dimethylallyl diphosphate + Isopentenyl diphosphate <=> Geranyl diphosphate. Dimethylallyl diphosphate + Isopentenyl diphosphate <=> Diphosphate + Geranyl diphosphate (R01658, EC 2.5.1.1). Catalysed by geranylgeranyl diphosphate synthase, type II: ispA (G5B91_04430).
2. Geranyl diphosphate + Isopentenyl diphosphate <=> trans,trans-Farnesyl diphosphate. Geranyl diphosphate + Isopentenyl diphosphate <=> Diphosphate + trans,trans-Farnesyl diphosphate (R02003, EC 2.5.1.10). Catalysed by geranylgeranyl diphosphate synthase, type II: ispA.
3. trans,trans-Farnesyl diphosphate + Isopentenyl diphosphate <=> Geranylgeranyl diphosphate. trans,trans-Farnesyl diphosphate + Isopentenyl diphosphate <=> Diphosphate + Geranylgeranyl diphosphate (R02061, EC 2.5.1.29). Catalysed by geranylgeranyl diphosphate synthase, type II: ispA.

[Tyrosine biosynthesis, chorismate => arogenate => tyrosine (module M00040, complete in this genome)]
1. Chorismate <=> Prephenate. Reaction R01715 (pheA), as in step 1 of module M00024.
2. Prephenate <=> L-Arogenate. Oxaloacetate + L-Arogenate <=> L-Aspartate + Prephenate (R01731, EC 2.6.1.57). Catalysed by aromatic-amino-acid transaminase: G5B91_22630.
3. L-Arogenate <=> L-Tyrosine. L-Arogenate + NAD+ <=> L-Tyrosine + CO2 + NADH + H+ (R00732, EC 1.3.1.43). Catalysed by cyclohexadieny/prephenate dehydrogenase / 3-phosphoshikimate 1-carboxyvinyltransferase: G5B91_23480.

[Proline biosynthesis, glutamate => proline (module M00015, complete in this genome)]
1. L-Glutamate <=> L-Glutamyl 5-phosphate. ATP + L-Glutamate <=> ADP + L-Glutamyl 5-phosphate (R00239, EC 2.7.2.11). Catalysed by glutamate 5-kinase: G5B91_05125.
2. L-Glutamyl 5-phosphate <=> L-Glutamate 5-semialdehyde. L-Glutamate 5-semialdehyde + Orthophosphate + NADP+ <=> L-Glutamyl 5-phosphate + NADPH + H+ (R03313, EC 1.2.1.41). Catalysed by glutamate-5-semialdehyde dehydrogenase: G5B91_03910.
3. L-Glutamate 5-semialdehyde <=> (S)-1-Pyrroline-5-carboxylate. L-Glutamate 5-semialdehyde <=> (S)-1-Pyrroline-5-carboxylate + H2O (R03314). Non-enzymatic.
4. (S)-1-Pyrroline-5-carboxylate <=> L-Proline. L-Proline + NADP+ <=> (S)-1-Pyrroline-5-carboxylate + NADPH + H+ (R01251, EC 1.5.1.2). Catalysed by pyrroline-5-carboxylate reductase: G5B91_02350.

[UDP-Glc biosynthesis, Glc => UDP-Glc (module M00549, complete in this genome)]
1. alpha-D-Glucose <=> alpha-D-Glucose 6-phosphate. ATP + alpha-D-Glucose <=> ADP + alpha-D-Glucose 6-phosphate (R01786, EC 2.7.1.2). Catalysed by glucokinase: G5B91_10290.
2. alpha-D-Glucose 6-phosphate <=> D-Glucose 1-phosphate. D-Glucose 1-phosphate <=> alpha-D-Glucose 6-phosphate (R00959, EC 5.4.2.2). Catalysed by phosphomannomutase / phosphoglucomutase: G5B91_31420.
3. D-Glucose 1-phosphate <=> UDP-glucose. UTP + D-Glucose 1-phosphate <=> Diphosphate + UDP-glucose (R00289, EC 2.7.7.9). Catalysed by UTP--glucose-1-phosphate uridylyltransferase: galU (G5B91_17435).

[Betaine biosynthesis, choline => betaine (module M00555, complete in this genome)]
1. Choline <=> Betaine aldehyde. Choline + Acceptor <=> Betaine aldehyde + Reduced acceptor (R01025, EC 1.1.99.1). Catalysed by choline dehydrogenase: G5B91_13995, betA (G5B91_31650).
2. Betaine aldehyde <=> Betaine. Betaine aldehyde + NAD+ + H2O <=> Betaine + NADH + 2 H+ (R02565, EC 1.2.1.8). Catalysed by betaine-aldehyde dehydrogenase: G5B91_04290, G5B91_14800, G5B91_26740, betB (G5B91_31655). Alternatively: Betaine aldehyde + NADP+ + H2O <=> Betaine + NADPH + 2 H+ (R02566, EC 1.2.1.8). Catalysed by betaine-aldehyde dehydrogenase: G5B91_04290, G5B91_14800, G5B91_26740, betB.

[Assimilatory nitrate reduction, nitrate => ammonia (module M00531, complete in this genome)]
1. Nitrate <=> Nitrite. Reaction R00798 (G5B91_26080, narH, G5B91_11920, narI, napA), as in step 1 of module M00529.
2. Nitrite <=> Ammonia. Ammonia + 3 NAD+ + 2 H2O <=> Nitrite + 3 NADH + 3 H+ (R00787, EC 1.7.1.4). Catalysed by nitrite reductase [NAD(P)H] small subunit: nirD (G5B91_11925); nitrite reductase [NAD(P)H] large subunit: G5B91_11930. Alternatively: Ammonia + 3 NADP+ + 2 H2O <=> Nitrite + 3 NADPH + 3 H+ (R00789, EC 1.7.1.4). Catalysed by nitrite reductase [NAD(P)H] small subunit: nirD; nitrite reductase [NAD(P)H] large subunit: G5B91_11930.

[Phosphatidylethanolamine (PE) biosynthesis, PA => PS => PE (module M00093, complete in this genome)]
1. Phosphatidate <=> CDP-diacylglycerol. CTP + Phosphatidate <=> Diphosphate + CDP-diacylglycerol (R01799, EC 2.7.7.41). Catalysed by phosphatidate cytidylyltransferase: G5B91_01560, G5B91_09340.
2. CDP-diacylglycerol <=> Phosphatidylserine. CDP-diacylglycerol + L-Serine <=> CMP + Phosphatidylserine (R01800, EC 2.7.8.8). Catalysed by CDP-diacylglycerol---serine O-phosphatidyltransferase: pssA (G5B91_27895).
3. Phosphatidylserine <=> Phosphatidylethanolamine. Phosphatidylserine <=> Phosphatidylethanolamine + CO2 (R02055, EC 4.1.1.65). Catalysed by phosphatidylserine decarboxylase: psd (G5B91_29495).

[Arginine biosynthesis, ornithine => arginine (module M00844, complete in this genome)]
1. Carbamoyl phosphate + L-Ornithine <=> L-Citrulline. Carbamoyl phosphate + L-Ornithine <=> Orthophosphate + L-Citrulline (R01398, EC 2.1.3.3). Catalysed by ornithine carbamoyltransferase: argF (G5B91_08390), G5B91_30535.
2. L-Citrulline + L-Aspartate <=> N-(L-Arginino)succinate. ATP + L-Citrulline + L-Aspartate <=> AMP + Diphosphate + N-(L-Arginino)succinate (R01954, EC 6.3.4.5). Catalysed by argininosuccinate synthase: G5B91_08435.
3. N-(L-Arginino)succinate <=> L-Arginine + Fumarate. N-(L-Arginino)succinate <=> Fumarate + L-Arginine (R01086, EC 4.3.2.1). Catalysed by argininosuccinate lyase: argH (G5B91_01760).

[UDP-QuiNAc biosynthesis, UDP-GlcNAc => UDP-QuiNAc (module M01009, complete in this genome)]
1. UDP-N-acetyl-alpha-D-glucosamine <=> UDP-2-acetamido-4-dehydro-2,6-dideoxyglucose. UDP-N-acetyl-alpha-D-glucosamine <=> UDP-2-acetamido-4-dehydro-2,6-dideoxyglucose + H2O (R10266, EC 4.2.1.135). Catalysed by UDP-N-acetylglucosamine 4,6-dehydratase: G5B91_22645.
2. UDP-2-acetamido-4-dehydro-2,6-dideoxyglucose <=> UDP-2-acetamido-2,6-dideoxy-alpha-D-glucose. UDP-2-acetamido-4-dehydro-2,6-dideoxyglucose + NADPH + H+ <=> UDP-2-acetamido-2,6-dideoxy-alpha-D-glucose + NADP+ (R12556, EC 1.1.1.426). Catalysed by UDP-N-acetyl-alpha-D-quinovosamine dehydrogenase: G5B91_22655. Alternatively: UDP-2-acetamido-4-dehydro-2,6-dideoxyglucose + NADH + H+ <=> UDP-2-acetamido-2,6-dideoxy-alpha-D-glucose + NAD+ (R12760, EC 1.1.1.426). Catalysed by UDP-N-acetyl-alpha-D-quinovosamine dehydrogenase: G5B91_22655.

[GDP-Man biosynthesis, Fru-6P => GDP-Man (module M01000, complete in this genome)]
1. D-Fructose 6-phosphate <=> D-Mannose 6-phosphate. D-Mannose 6-phosphate <=> D-Fructose 6-phosphate (R00772, EC 5.3.1.8). Catalysed by mannose-1-phosphate guanylyltransferase / mannose-6-phosphate isomerase: G5B91_00525, G5B91_26215.
2. D-Mannose 6-phosphate <=> D-Mannose 1-phosphate (R01818, EC 5.4.2.8). Catalysed by phosphomannomutase / phosphoglucomutase: G5B91_31420.
3. D-Mannose 1-phosphate <=> GDP-mannose. GTP + D-Mannose 1-phosphate <=> Diphosphate + GDP-mannose (R00885, EC 2.7.7.13). Catalysed by mannose-1-phosphate guanylyltransferase / mannose-6-phosphate isomerase: G5B91_00525, G5B91_26215.

[Glutathione biosynthesis, glutamate => glutathione (module M00118, complete in this genome)]
1. L-Glutamate <=> gamma-L-Glutamyl-L-cysteine. ATP + L-Glutamate + L-Cysteine <=> ADP + Orthophosphate + gamma-L-Glutamyl-L-cysteine (R00894, EC 6.3.2.2). Catalysed by glutamate---cysteine ligase: gshA (G5B91_30700).
2. gamma-L-Glutamyl-L-cysteine <=> Glutathione. ATP + gamma-L-Glutamyl-L-cysteine + Glycine <=> ADP + Orthophosphate + Glutathione (R00497, EC 6.3.2.3). Catalysed by glutathione synthase: gshB (G5B91_02415).

[Phosphate acetyltransferase-acetate kinase pathway, acetyl-CoA => acetate (module M00579, complete in this genome)]
1. Acetyl-CoA <=> Acetyl phosphate. Acetyl-CoA + Orthophosphate <=> CoA + Acetyl phosphate (R00230, EC 2.3.1.8). Catalysed by phosphate acetyltransferase: pta (G5B91_26560).
2. Acetyl phosphate <=> Acetate. ATP + Acetate <=> ADP + Acetyl phosphate (R00315, EC 2.7.2.1). Catalysed by acetate kinase: G5B91_26555.

[Proline degradation, proline => glutamate (module M00970, complete in this genome)]
1. L-Proline <=> (S)-1-Pyrroline-5-carboxylate. L-Proline + Quinone <=> (S)-1-Pyrroline-5-carboxylate + Hydroquinone (R01253, EC 1.5.5.2). Catalysed by RHH-type transcriptional regulator, proline utilization regulon repressor / proline dehydrogenase / delta 1-pyrroline-5-carboxylate dehydrogenase: putA (G5B91_18570).
2. (S)-1-Pyrroline-5-carboxylate <=> L-Glutamate 5-semialdehyde. L-Glutamate 5-semialdehyde <=> (S)-1-Pyrroline-5-carboxylate + H2O (R03314). Non-enzymatic.
3. L-Glutamate 5-semialdehyde <=> L-Glutamate. L-Glutamate 5-semialdehyde + NADP+ + H2O <=> L-Glutamate + NADPH + H+ (R13148, EC 1.2.1.88). Catalysed by RHH-type transcriptional regulator, proline utilization regulon repressor / proline dehydrogenase / delta 1-pyrroline-5-carboxylate dehydrogenase: putA.

[Cobalamin biosynthesis, anaerobic, uroporphyrinogen III => sirohydrochlorin => cobyrinate a,c-diamide (module M00924, partly present)]
1. Uroporphyrinogen III <=> Precorrin 2. Reaction R03194 (cobA, G5B91_01785), as in step 6 of module M00846.
2. Precorrin 2 <=> Sirohydrochlorin. Reaction R03947 (cobA), as in step 7 of module M00846.
3. Sirohydrochlorin <=> Cobalt-sirohydrochlorin. Reaction R05807. No gene is listed for this step.
4. Cobalt-sirohydrochlorin <=> Cobalt-factor III. Cobalt-sirohydrochlorin + S-Adenosyl-L-methionine <=> Cobalt-factor III + S-Adenosyl-L-homocysteine (R05808, EC 2.1.1.151). Catalysed by precorrin-2/cobalt-factor-2 C20-methyltransferase: G5B91_03645.
5. Cobalt-factor III <=> Cobalt-precorrin 4. S-Adenosyl-L-methionine + Cobalt-factor III + Reduced acceptor <=> S-Adenosyl-L-homocysteine + Cobalt-precorrin 4 + Acceptor (R11580, EC 2.1.1.272). Catalysed by cobalt-precorrin 5A hydrolase / cobalt-factor III methyltransferase / precorrin-3B C17-methyltransferase: cobJ (G5B91_03640).
6. Cobalt-precorrin 4 <=> Cobalt-precorrin 5A. Cobalt-precorrin 4 + S-Adenosyl-L-methionine <=> Cobalt-precorrin 5A + S-Adenosyl-L-homocysteine (R05810, EC 2.1.1.271). Catalysed by precorrin-4/cobalt-precorrin-4 C11-methyltransferase: cobM (G5B91_03720).
7. Cobalt-precorrin 5A <=> Cobalt-precorrin 5B. Cobalt-precorrin 5A + H2O <=> Cobalt-precorrin 5B + Acetaldehyde (R07772, EC 3.7.1.12). Catalysed by cobalt-precorrin 5A hydrolase: G5B91_03715; cobalt-precorrin 5A hydrolase / cobalt-factor III methyltransferase / precorrin-3B C17-methyltransferase: cobJ.
8. Cobalt-precorrin 5B <=> Cobalt-precorrin 6. Cobalt-precorrin 5B + S-Adenosyl-L-methionine <=> Cobalt-precorrin 6 + S-Adenosyl-L-homocysteine (R07773, EC 2.1.1.195). Catalysed by cobalt-precorrin-5B (C1)-methyltransferase: G5B91_03665.
9. Cobalt-precorrin 6 <=> Cobalt-dihydro-precorrin 6. Cobalt-precorrin 6 + NADH + H+ <=> Cobalt-dihydro-precorrin 6 + NAD+ (R05812, EC 1.3.1.106). Catalysed by precorrin-6A/cobalt-precorrin-6A reductase: G5B91_03670.
10. Cobalt-dihydro-precorrin 6 <=> Cobalt-precorrin 7. Cobalt-dihydro-precorrin 6 + S-Adenosyl-L-methionine <=> Cobalt-precorrin 7 + S-Adenosyl-L-homocysteine + CO2 (R07774, EC 2.1.1.196). Catalysed by precorrin-6B C5,15-methyltransferase / cobalt-precorrin-6B C5,C15-methyltransferase: G5B91_03660.
11. Cobalt-precorrin 7 <=> Cobalt-precorrin 8. Cobalt-precorrin 7 + S-Adenosyl-L-methionine <=> Cobalt-precorrin 8 + S-Adenosyl-L-homocysteine (R07775, EC 2.1.1.289). Catalysed by precorrin-6B C5,15-methyltransferase / cobalt-precorrin-6B C5,C15-methyltransferase: G5B91_03660.
12. Cobalt-precorrin 8 <=> Cobyrinate (R05814, EC 5.4.99.60). Catalysed by precorrin-8X/cobalt-precorrin-8 methylmutase: G5B91_03650.
13. Cobyrinate <=> Cob(II)yrinate a,c diamide. Cobyrinate + 2 L-Glutamine + 2 ATP + 2 H2O <=> Cob(II)yrinate a,c diamide + 2 L-Glutamate + 2 ADP + 2 Orthophosphate (R05815, EC 6.3.5.11). Catalysed by cobyrinic acid a,c-diamide synthase: G5B91_24775.

[Tetrahydrofolate biosynthesis, GTP => THF (module M00126, partly present)]
1. GTP <=> Formamidopyrimidine nucleoside triphosphate. Reaction R00428 (folE, G5B91_01000), as in step 1 of module M00988.
2. Formamidopyrimidine nucleoside triphosphate <=> 2,5-Diaminopyrimidine nucleoside triphosphate. Reaction R05046 (folE, G5B91_01000), as in step 2 of module M00988.
3. 2,5-Diaminopyrimidine nucleoside triphosphate <=> 2,5-Diamino-6-(5'-triphosphoryl-3',4'-trihydroxy-2'-oxopentyl)-amino-4-oxopyrimidine. Reaction R05048 (folE, G5B91_01000), as in step 3 of module M00988.
4. 2,5-Diamino-6-(5'-triphosphoryl-3',4'-trihydroxy-2'-oxopentyl)-amino-4-oxopyrimidine <=> 7,8-Dihydroneopterin 3'-triphosphate. Reaction R04639 (folE, G5B91_01000), as in step 4 of module M00988.
5. 7,8-Dihydroneopterin 3'-triphosphate <=> Dihydroneopterin phosphate. Reaction R04638. No gene is listed for this step.
6. Dihydroneopterin phosphate <=> 7,8-Dihydroneopterin. Reaction R04621. No gene is listed for this step.
7. 7,8-Dihydroneopterin <=> 6-(Hydroxymethyl)-7,8-dihydropterin. 7,8-Dihydroneopterin <=> Glycolaldehyde + 6-(Hydroxymethyl)-7,8-dihydropterin (R03504, EC 4.1.2.25). Catalysed by 7,8-dihydroneopterin aldolase/epimerase/oxygenase: folB (G5B91_02985).
8. 6-(Hydroxymethyl)-7,8-dihydropterin <=> 6-Hydroxymethyl-7,8-dihydropterin diphosphate. ATP + 6-(Hydroxymethyl)-7,8-dihydropterin <=> AMP + 6-Hydroxymethyl-7,8-dihydropterin diphosphate (R03503, EC 2.7.6.3). Catalysed by 2-amino-4-hydroxy-6-hydroxymethyldihydropteridine diphosphokinase: folK (G5B91_02990), folK (G5B91_28020).
9. From the product of step 7: 6-(Hydroxymethyl)-7,8-dihydropterin <=> Dihydropteroate. 6-(Hydroxymethyl)-7,8-dihydropterin + 4-Aminobenzoate <=> Dihydropteroate + H2O (R03066, EC 2.5.1.15). Catalysed by dihydropteroate synthase: folP (G5B91_28160).
10. From the product of step 8: 6-Hydroxymethyl-7,8-dihydropterin diphosphate <=> Dihydropteroate. 6-Hydroxymethyl-7,8-dihydropterin diphosphate + 4-Aminobenzoate <=> Diphosphate + Dihydropteroate (R03067, EC 2.5.1.15). Catalysed by dihydropteroate synthase: folP.
11. Dihydropteroate <=> Dihydrofolate. ATP + Dihydropteroate + L-Glutamate <=> ADP + Orthophosphate + Dihydrofolate (R02237, EC 6.3.2.12, 6.3.2.17). Catalysed by dihydrofolate synthase / folylpolyglutamate synthase: folC (G5B91_22460).
12. Dihydrofolate <=> Tetrahydrofolate. Tetrahydrofolate + NAD+ <=> Dihydrofolate + NADH + H+ (R00936, EC 1.5.1.3). Catalysed by dihydrofolate reductase: G5B91_30610; dihydromonapterin reductase / dihydrofolate reductase: folM (G5B91_26460). Alternatively: Tetrahydrofolate + NADP+ <=> Dihydrofolate + NADPH + H+ (R00939, EC 1.5.1.3). Catalysed by dihydrofolate reductase: G5B91_30610; dihydromonapterin reductase / dihydrofolate reductase: folM.

[Cobalamin biosynthesis, aerobic, uroporphyrinogen III => precorrin 2 => cobyrinate a,c-diamide (module M00925, partly present)]
1. Uroporphyrinogen III <=> Precorrin 2. Reaction R03194 (cobA, G5B91_01785), as in step 6 of module M00846.
2. Precorrin 2 <=> Precorrin 3A. S-Adenosyl-L-methionine + Precorrin 2 <=> S-Adenosyl-L-homocysteine + Precorrin 3A + H+ (R03948, EC 2.1.1.130). Catalysed by precorrin-2/cobalt-factor-2 C20-methyltransferase: G5B91_03645.
3. Precorrin 3A <=> Precorrin 3B. Precorrin 3A + Oxygen + NADH + H+ <=> Precorrin 3B + NAD+ + H2O (R05217, EC 1.14.13.83). Catalysed by precorrin-3B synthase: cobG (G5B91_03655).
4. Precorrin 3B <=> Precorrin 4. S-Adenosyl-L-methionine + Precorrin 3B <=> S-Adenosyl-L-homocysteine + Precorrin 4 (R05180, EC 2.1.1.131). Catalysed by cobalt-precorrin 5A hydrolase / cobalt-factor III methyltransferase / precorrin-3B C17-methyltransferase: cobJ.
5. Precorrin 4 <=> Precorrin 5. S-Adenosyl-L-methionine + Precorrin 4 <=> S-Adenosyl-L-homocysteine + Precorrin 5 (R05181, EC 2.1.1.133). Catalysed by precorrin-4/cobalt-precorrin-4 C11-methyltransferase: cobM.
6. Precorrin 5 <=> Precorrin 6X. Precorrin 6X + Acetate + S-Adenosyl-L-homocysteine <=> Precorrin 5 + S-Adenosyl-L-methionine + H2O (R05219, EC 2.1.1.152). Catalysed by precorrin-6A synthase: G5B91_18755.
7. Precorrin 6X <=> Precorrin 6Y. Precorrin 6Y + NADP+ <=> Precorrin 6X + NADPH + H+ (R05150, EC 1.3.1.54). Catalysed by precorrin-6A/cobalt-precorrin-6A reductase: G5B91_03670.
8. Precorrin 6Y <=> Precorrin 8X. 2 S-Adenosyl-L-methionine + Precorrin 6Y <=> 2 S-Adenosyl-L-homocysteine + Precorrin 8X + CO2 (R05149, EC 2.1.1.132). Catalysed by precorrin-6B C5,15-methyltransferase / cobalt-precorrin-6B C5,C15-methyltransferase: G5B91_03660.
9. Precorrin 8X <=> Hydrogenobyrinate (R05177, EC 5.4.99.61). Catalysed by precorrin-8X/cobalt-precorrin-8 methylmutase: G5B91_03650.
10. Hydrogenobyrinate <=> Hydrogenobyrinate a,c diamide. Hydrogenobyrinate + 2 L-Glutamine + 2 ATP + 2 H2O <=> Hydrogenobyrinate a,c diamide + 2 Orthophosphate + 2 L-Glutamate + 2 ADP (R05224, EC 6.3.5.9). Catalysed by cobyrinic acid a,c-diamide synthase: G5B91_24775.
11. Hydrogenobyrinate a,c diamide <=> Cob(II)yrinate a,c diamide. Hydrogenobyrinate a,c diamide + Cobalt ion + ATP + H2O <=> Cob(II)yrinate a,c diamide + Orthophosphate + ADP + H+ (R05227, EC 6.6.1.2). Catalysed by cobaltochelatase CobN: cobN (G5B91_03695); cobaltochelatase CobS: G5B91_32730, G5B91_33615.

[Pentose phosphate pathway (Pentose phosphate cycle) (module M00004, partly present)]
1. beta-D-Glucose 6-phosphate <=> D-Glucono-1,5-lactone 6-phosphate. Reaction R02736 (zwf, G5B91_31955), as in step 1 of module M00008. Alternatively: beta-D-Glucose 6-phosphate + NAD+ <=> D-Glucono-1,5-lactone 6-phosphate + NADH + H+ (R10907, EC 1.1.1.363). Catalysed by glucose-6-phosphate 1-dehydrogenase: zwf, G5B91_31955.
2. D-Glucono-1,5-lactone 6-phosphate <=> 6-Phospho-D-gluconate. Reaction R02035 (pgl), as in step 2 of module M00008.
3. 6-Phospho-D-gluconate <=> D-Ribulose 5-phosphate. Reaction R01528 or R10221. No gene is listed for this step.
4. D-Ribulose 5-phosphate <=> D-Xylulose 5-phosphate. Reaction R01529 (rpe), as in step 4 of module M00007.
5. From the product of step 3: D-Ribulose 5-phosphate <=> D-Ribose 5-phosphate. Reaction R01056 (rpiA), as in step 5 of module M00007.
6. D-Ribose 5-phosphate + D-Xylulose 5-phosphate <=> Sedoheptulose 7-phosphate + D-Glyceraldehyde 3-phosphate. Reaction R01641 (tkt), as in step 3 of module M00007.
7. Sedoheptulose 7-phosphate + D-Glyceraldehyde 3-phosphate <=> D-Erythrose 4-phosphate + D-Fructose 6-phosphate. Reaction R08575 (tal), as in step 2 of module M00007.
8. D-Erythrose 4-phosphate + D-Xylulose 5-phosphate <=> D-Fructose 6-phosphate + D-Glyceraldehyde 3-phosphate. Reaction R01067 (tkt), as in step 1 of module M00007.
9. D-Fructose 6-phosphate <=> alpha-D-Glucose 6-phosphate. alpha-D-Glucose 6-phosphate <=> D-Fructose 6-phosphate (R13199, EC 5.3.1.9). Catalysed by glucose-6-phosphate isomerase: pgi (G5B91_28040).
10. alpha-D-Glucose 6-phosphate <=> beta-D-Glucose 6-phosphate (R02739, EC 5.1.3.15, 5.3.1.9). Catalysed by glucose-6-phosphate 1-epimerase: G5B91_31690; glucose-6-phosphate isomerase: pgi.

[KDO2-lipid A biosynthesis, Raetz pathway, LpxL-LpxM type (module M00060, partly present)]
1. UDP-N-acetyl-alpha-D-glucosamine <=> UDP-3-O-(3-hydroxytetradecanoyl)-N-acetylglucosamine. (3R)-3-Hydroxytetradecanoyl-[acyl-carrier protein] + UDP-N-acetyl-alpha-D-glucosamine <=> Acyl-carrier protein + UDP-3-O-(3-hydroxytetradecanoyl)-N-acetylglucosamine (R04567, EC 2.3.1.129). Catalysed by UDP-N-acetylglucosamine acyltransferase: lpxA (G5B91_09375).
2. UDP-3-O-(3-hydroxytetradecanoyl)-N-acetylglucosamine <=> UDP-3-O-(3-hydroxytetradecanoyl)-D-glucosamine. UDP-3-O-(3-hydroxytetradecanoyl)-N-acetylglucosamine + H2O <=> UDP-3-O-(3-hydroxytetradecanoyl)-D-glucosamine + Acetate (R04587, EC 3.5.1.108). Catalysed by UDP-3-O-[3-hydroxymyristoyl] N-acetylglucosamine deacetylase: G5B91_06140.
3. UDP-3-O-(3-hydroxytetradecanoyl)-D-glucosamine <=> UDP-2,3-bis(3-hydroxytetradecanoyl)glucosamine. UDP-3-O-(3-hydroxytetradecanoyl)-D-glucosamine + (3R)-3-Hydroxytetradecanoyl-[acyl-carrier protein] <=> UDP-2,3-bis(3-hydroxytetradecanoyl)glucosamine + Acyl-carrier protein (R04550, EC 2.3.1.191). Catalysed by UDP-3-O-[3-hydroxymyristoyl] glucosamine N-acyltransferase: lpxD (G5B91_09365).
4. UDP-2,3-bis(3-hydroxytetradecanoyl)glucosamine <=> Lipid X. UDP-2,3-bis(3-hydroxytetradecanoyl)glucosamine + H2O <=> UMP + Lipid X (R04549, EC 3.6.1.54). Catalysed by UDP-2,3-diacylglucosamine hydrolase: lpxH (G5B91_11990).
5. UDP-2,3-bis(3-hydroxytetradecanoyl)glucosamine + Lipid X <=> Lipid A disaccharide. UDP-2,3-bis(3-hydroxytetradecanoyl)glucosamine + Lipid X <=> UDP + Lipid A disaccharide (R04606, EC 2.4.1.182). Catalysed by lipid-A-disaccharide synthase: lpxB (G5B91_09380).
6. Lipid A disaccharide <=> 2,3,2'3'-Tetrakis(3-hydroxytetradecanoyl)-D-glucosaminyl-1,6-beta-D-glucosamine 1,4'-bisphosphate. ATP + Lipid A disaccharide <=> ADP + 2,3,2'3'-Tetrakis(3-hydroxytetradecanoyl)-D-glucosaminyl-1,6-beta-D-glucosamine 1,4'-bisphosphate (R04657, EC 2.7.1.130). Catalysed by tetraacyldisaccharide 4'-kinase: G5B91_21885.
7. 2,3,2'3'-Tetrakis(3-hydroxytetradecanoyl)-D-glucosaminyl-1,6-beta-D-glucosamine 1,4'-bisphosphate <=> 3-Deoxy-D-manno-octulosonyl-lipid IV(A). 2,3,2'3'-Tetrakis(3-hydroxytetradecanoyl)-D-glucosaminyl-1,6-beta-D-glucosamine 1,4'-bisphosphate + CMP-3-deoxy-D-manno-octulosonate <=> 3-Deoxy-D-manno-octulosonyl-lipid IV(A) + CMP (R04658, EC 2.4.99.12). Catalysed by 3-deoxy-D-manno-octulosonic-acid transferase: G5B91_29630.
8. 3-Deoxy-D-manno-octulosonyl-lipid IV(A) <=> KDO2-lipid IVA. 3-Deoxy-D-manno-octulosonyl-lipid IV(A) + CMP-3-deoxy-D-manno-octulosonate <=> KDO2-lipid IVA + CMP (R05074, EC 2.4.99.13). Catalysed by 3-deoxy-D-manno-octulosonic-acid transferase: G5B91_29630.
9. KDO2-lipid IVA <=> Lauroyl-KDO2-lipid IV(A). Dodecanoyl-[acyl-carrier protein] + KDO2-lipid IVA <=> Lauroyl-KDO2-lipid IV(A) + Acyl-carrier protein (R05146, EC 2.3.1.241). Catalysed by Kdo2-lipid IVA lauroyltransferase/acyltransferase: G5B91_00055.
10. Lauroyl-KDO2-lipid IV(A) <=> KDO2-lipid A. Reaction R05075. No gene is listed for this step.

[Methionine biosynthesis, aspartate => homoserine => methionine (module M00017, partly present)]
1. L-Aspartate <=> 4-Phospho-L-aspartate. Reaction R00480 (G5B91_23315), as in step 1 of module M00016.
2. 4-Phospho-L-aspartate <=> L-Aspartate 4-semialdehyde. Reaction R02291 (asd), as in step 2 of module M00016.
3. L-Aspartate 4-semialdehyde <=> L-Homoserine. Reaction R01773 (G5B91_25145), as in step 3 of module M00018. Alternatively: Reaction R01775 (G5B91_25145), as in step 3 of module M00018.
4. L-Homoserine <=> O-Succinyl-L-homoserine. Succinyl-CoA + L-Homoserine <=> CoA + O-Succinyl-L-homoserine (R01777, EC 2.3.1.46). Catalysed by homoserine O-acetyltransferase/O-succinyltransferase: G5B91_02330.
5. O-Succinyl-L-homoserine <=> L-Cystathionine. O-Succinyl-L-homoserine + L-Cysteine <=> L-Cystathionine + Succinate (R03260, EC 2.5.1.48). Catalysed by cystathionine gamma-synthase: G5B91_28570.
6. From the product of step 3: L-Homoserine <=> O-Phospho-L-homoserine. Reaction R01771 (thrH, G5B91_01075), as in step 4 of module M00018.
7. O-Phospho-L-homoserine <=> L-Cystathionine. Reaction R13363. No gene is listed for this step.
8. L-Cystathionine <=> L-Homocysteine. Reaction R01286. No gene is listed for this step.
9. L-Homocysteine <=> L-Methionine. 5-Methyltetrahydrofolate + L-Homocysteine <=> Tetrahydrofolate + L-Methionine (R00946, EC 2.1.1.13). Catalysed by 5-methyltetrahydrofolate--homocysteine methyltransferase: metH (G5B91_12765). Alternatively: 5-Methyltetrahydropteroyltri-L-glutamate + L-Homocysteine <=> Tetrahydropteroyltri-L-glutamate + L-Methionine (R04405, EC 2.1.1.14). Catalysed by 5-methyltetrahydropteroyltriglutamate--homocysteine methyltransferase: metE (G5B91_18750).

[Reductive citrate cycle (Arnon-Buchanan cycle) (module M00173, partly present)]
1. Acetyl-CoA <=> Pyruvate. Reaction R01196 or R10866. No gene is listed for this step.
2. Pyruvate <=> Phosphoenolpyruvate. ATP + Pyruvate + H2O <=> AMP + Phosphoenolpyruvate + Orthophosphate (R00199, EC 2.7.9.2). Catalysed by pyruvate, water dikinase: ppsA (G5B91_11875).
3. Phosphoenolpyruvate <=> Oxaloacetate. Orthophosphate + Oxaloacetate <=> H2O + Phosphoenolpyruvate + CO2 (R00345, EC 4.1.1.31). Catalysed by phosphoenolpyruvate carboxylase: ppc (G5B91_09075).
Alternative to steps 2-3: Pyruvate <=> Oxaloacetate. ATP + Pyruvate + HCO3- <=> ADP + Orthophosphate + Oxaloacetate (R00344, EC 6.4.1.1). Catalysed by pyruvate carboxylase subunit A: G5B91_31935; pyruvate carboxylase subunit B: oadA (G5B91_31930).
4. Oxaloacetate <=> (S)-Malate. Reaction R00342. No gene is listed for this step.
5. (S)-Malate <=> Fumarate. Reaction R01082 (G5B91_26870, G5B91_05800, G5B91_09920), as in step 9 of module M00009.
6. Fumarate <=> Succinate. Reaction R02164 (G5B91_13500, G5B91_13505, sdhC, sdhD), as in step 8 of module M00009.
7. Succinate <=> Succinyl-CoA. Reaction R00405 (sucD, sucC), as in step 7 of module M00009.
8. Succinyl-CoA <=> 2-Oxoglutarate. Reaction R01197. No gene is listed for this step.
9. 2-Oxoglutarate <=> Isocitrate. Reaction R00267 (icd, G5B91_18280), as in step 3 of module M00009.
10. Isocitrate <=> cis-Aconitate. Reaction R01900 (acnA, acnB), as in step 2 of module M00009.
11. cis-Aconitate <=> Citrate. Reaction R01325 (acnA, acnB), as in step 2 of module M00009.
12. Citrate <=> (3S)-Citryl-CoA. Reaction R01322. No gene is listed for this step.
13. (3S)-Citryl-CoA <=> Oxaloacetate + Acetyl-CoA. Reaction R00354. No gene is listed for this step.

[Phenylacetate degradation, phenylaxetate => acetyl-CoA/succinyl-CoA (module M00878, partly present)]
1. Phenylacetic acid <=> Phenylacetyl-CoA. ATP + Phenylacetic acid + CoA <=> AMP + Diphosphate + Phenylacetyl-CoA (R02539, EC 6.2.1.30). Catalysed by phenylacetate-CoA ligase: paaF (G5B91_17210).
2. Phenylacetyl-CoA <=> 2-(1,2-Epoxy-1,2-dihydrophenyl)acetyl-CoA. Phenylacetyl-CoA + Oxygen + NADPH + H+ <=> 2-(1,2-Epoxy-1,2-dihydrophenyl)acetyl-CoA + H2O + NADP+ (R09838, EC 1.14.13.149). Catalysed by ring-1,2-phenylacetyl-CoA epoxidase subunit PaaA: paaA (G5B91_17220); ring-1,2-phenylacetyl-CoA epoxidase subunit PaaB: paaB (G5B91_17225); ring-1,2-phenylacetyl-CoA epoxidase subunit PaaC: paaC (G5B91_17230); ring-1,2-phenylacetyl-CoA epoxidase subunit PaaD: paaJ (G5B91_17235); ring-1,2-phenylacetyl-CoA epoxidase subunit PaaE: paaK (G5B91_17240).
3. 2-(1,2-Epoxy-1,2-dihydrophenyl)acetyl-CoA <=> 2-Oxepin-2(3H)-ylideneacetyl-CoA (R09837, EC 5.3.3.18). Catalysed by 2-(1,2-epoxy-1,2-dihydrophenyl)acetyl-CoA isomerase: G5B91_17190, G5B91_32220.
4. 2-Oxepin-2(3H)-ylideneacetyl-CoA <=> 3-Oxo-5,6-dehydrosuberyl-CoA semialdehyde. 2-Oxepin-2(3H)-ylideneacetyl-CoA + H2O <=> 3-Oxo-5,6-dehydrosuberyl-CoA semialdehyde (R09836, EC 3.3.2.12). Catalysed by oxepin-CoA hydrolase / 3-oxo-5,6-dehydrosuberyl-CoA semialdehyde dehydrogenase: paaZ (G5B91_17245).
5. 3-Oxo-5,6-dehydrosuberyl-CoA semialdehyde <=> 3-Oxo-5,6-dehydrosuberyl-CoA. 3-Oxo-5,6-dehydrosuberyl-CoA semialdehyde + NADP+ + H2O <=> 3-Oxo-5,6-dehydrosuberyl-CoA + NADPH + H+ (R09820, EC 1.2.1.91). Catalysed by oxepin-CoA hydrolase / 3-oxo-5,6-dehydrosuberyl-CoA semialdehyde dehydrogenase: paaZ.
6. 3-Oxo-5,6-dehydrosuberyl-CoA <=> 5-Carboxy-2-pentenoyl-CoA. 3-Oxo-5,6-dehydrosuberyl-CoA + CoA <=> 5-Carboxy-2-pentenoyl-CoA + Acetyl-CoA (R09839, EC 2.3.1.223). Catalysed by 2-(1,2-epoxy-1,2-dihydrophenyl)acetyl-CoA isomerase: G5B91_17190, G5B91_32220.
